acetate and ATP formation from acetyl-CoA I in an organism or community that the file does not name
Subsystem of GCA_010120595.1 (dienerlab/2026_strain_course), a genome-scale metabolic model of an organism or community that the file does not name. It holds 3 reactions and 2 genes.

reaction | equation | compartment | EC | gene rule | PMID
acetyl-CoA:phosphate acetyltransferase | Phosphate + Acetyl-CoA <-> CoA + Acetylphosphate | cytosol | 2.3.1.8 | CP038020_1_2014 | -
ATP:acetate phosphotransferase | ATP + Acetate <-> ADP + Acetylphosphate | cytosol | 2.7.2.1 | CP038020_1_228 | -
ATP:propanoate phosphotransferase | ATP + Propionate <-> ADP + Propionyl phosphate | cytosol | 2.7.2.15, 2.7.2.1 | CP038020_1_228 | -

Genes: CP038020_1_2014, CP038020_1_228